# De Novo Triacylglycerol Biosynthesis TG(a-25:0/13:0/i-17:0) (SMP0106996, PW108037)

Organism: Rattus norvegicus
Category: Metabolic

## Summary
A triglyceride (TG, triacylglycerol, TAG, or triacylglyceride) is an ester derived from glycerol and three fatty acids. Triglycerides are the main constituents of body fat in humans and other animals, as well as vegetable fat. They are also present in the blood to enable the bidirectional transference of adipose fat and blood glucose from the liver, and are a major component of human skin oils (Wikipedia). De novo biosynthesis of triglycerides is also known as the phosphatidic acid pathway, and it is mainly associated with the liver and adipose tissue. All membrane-localized enzymes are coloured dark green in the image. First, dihydroxyacetone phosphate (or glycerone phosphate) from glycolysis is used by the cytosolic enzyme glycerol-3-phosphate dehydrogenase [NAD(+)] to synthesize sn-glycerol 3-phosphate. Second, the mitochondrial outer membrane enzyme glycerol-3-phosphate acyltransferase esterifies an acyl-group to the sn-1 position of sn-glycerol 3-phosphate to form 1-acyl-sn-glycerol 3-phosphate (lysophosphatidic acid or LPA). The next three steps are localized to the endoplasmic reticulum membrane. The enzyme 1-acyl-sn-glycerol-3-phosphate acyltransferase converts LPA into phosphatidic acid (1,2-diacyl-sn-glycerol 3-phosphate) by esterifying an acyl-group to the sn-2 position of the glycerol backbone. Next, magnesium-dependent phosphatidate phosphatase catalyzes the conversion of phosphatidic acid into diacylglycerol. Last, the enzyme diacylglycerol O-acyltransferase synthesizes triacylglycerol from diacylglycerol and a fatty acyl-CoA.

## Reactions
1. NADH + Dihydroxyacetone phosphate + Hydrogen Ion => NAD + Glycerol 3-phosphate; catalyst: Glycerol-3-phosphate dehydrogenase [NAD(+)], cytoplasmic (Gpd1l)
2. Anteisopentacosanoyl-CoA + Glycerol 3-phosphate => Coenzyme A + LPA(a-25:0/0:0); catalyst: Glycerol-3-phosphate acyltransferase 2, mitochondrial (Gpat2)
3. Transport: LPA(a-25:0/0:0) [Mitochondrial Outer Membrane] => LPA(a-25:0/0:0) [Endoplasmic Reticulum Membrane]
4. LPA(a-25:0/0:0) + Tridecanoyl-CoA => Coenzyme A + PA(a-25:0/13:0); catalyst: 1-acylglycerol-3-phosphate O-acyltransferase 1
5. PA(a-25:0/13:0) + Water => DG(a-25:0/13:0/0:0) + Phosphate; catalyst: Lipin 2
6. Isoheptadecanoyl-CoA + DG(a-25:0/13:0/0:0) => Coenzyme A + TG(a-25:0/13:0/i-17:0); catalyst: Diacylglycerol O-acyltransferase (Dgat1)

## Linked pathways
Glycolysis via Dihydroxyacetone phosphate

## Proteins
Glycerol-3-phosphate dehydrogenase [NAD(+)] (Gpd1l, D3ZAP9); Glycerol-3-phosphate acyltransferase 2, mitochondrial (Gpat2, D3ZI76); 1-acylglycerol-3-phosphate O-acyltransferase 1; Lipin 2; Diacylglycerol O-acyltransferase 1 (Dgat1, Q9ERM3)

## Metabolites
Anteisopentacosanoyl-CoA; Coenzyme A; DG(a-25:0/13:0/0:0); Dihydroxyacetone phosphate; Glycerol 3-phosphate; Hydrogen Ion; Isoheptadecanoyl-CoA; LPA(a-25:0/0:0); NAD; NADH; PA(a-25:0/13:0); Phosphate; TG(a-25:0/13:0/i-17:0); Tridecanoyl-CoA; Water